AGORA2 Myroides odoratimimus CCUG 12901: Fructose and mannose metabolism
Organism: Myroides odoratimimus CCUG 12901
5 reactions and 5 genes.
Reactions are grouped by the subsystem they have in other AGORA2 strains.

reaction | equation | compartment | EC | gene rule | PMID
FBA2: D-Fructose 1-Phosphate D-Glyceraldehyde-3-Phosphate-Lyase | D-Fructose 1-phosphate <-> Dihydroxyacetone phosphate + D-Glyceraldehyde | cytoplasm | 4.1.2.13 | HMPREF9714_RS03700 | -
HEX7: Hexokinase (D-Fructose:ATP) | ATP + D-Fructose -> ADP + D-Fructose 6-phosphate + proton | cytoplasm | 2.7.1.1, 2.7.1.4 | HMPREF9714_RS01610 | -
MAN6PI: Mannose-6-Phosphate Isomerase | D-Mannose 6-phosphate <-> D-Fructose 6-phosphate | cytoplasm | 5.3.1.8 | HMPREF9714_RS14595 | -
MAN1PT2: Mannose-1-Phosphate Guanylyltransferase (GDP) | GDP + proton + D-Mannose 1-phosphate -> GDP-alpha-D-mannose(2-) + hydrogenphosphate | cytoplasm | 2.7.7.22 | HMPREF9714_RS15920 | -
PMANM: Phosphomannomutase | D-Mannose 1-phosphate <-> D-Mannose 6-phosphate | cytoplasm | 5.4.2.8 | HMPREF9714_RS12590 | -